D-Glutamine and D-glutamate metabolism in Lactiplantibacillus pentosus
Subsystem of Lactobacillus pentosus strain RI-031 (Tjmoutinho/Lactobacillus), a genome-scale metabolic model of Lactiplantibacillus pentosus. It holds 3 reactions and 3 genes.
The model file names no subsystems; reactions are grouped by the subsystem or pathway that their identifiers have in BiGG, VMH, KEGG or MetaCyc, so a group may be only a fragment of its pathway.

1. glutamate racemase (rxn00193_c), EC 5.1.1.3
   L-Glutamate <=> D-Glutamate  (cytosol)
   Genes: 1589_._20_._peg_._893 or 1589_._20_._peg_._2786

2. UDP-N-acetylmuramoyl-L-alanine:D-glutamate ligase(ADP-forming) (rxn02008_c), EC 6.3.2.9
   ATP + D-Glutamate + UDP-N-acetylmuramoyl-L-alanine => ADP + Phosphate + H+ + UDP-N-acetylmuramoyl-L-alanyl-D-glutamate  (cytosol)
   Genes: 1589_._20_._peg_._2772

3. UDP-N-acetylmuramate:L-alanine ligase (ADP-forming) (rxn02286_c), EC 6.3.2.8
   ATP + L-Alanine + UDP-MurNAc => ADP + Phosphate + H+ + UDP-N-acetylmuramoyl-L-alanine  (cytosol)

Genes: 1589_._20_._peg_._2772, 1589_._20_._peg_._893, 1589_._20_._peg_._2786